Youngiibacter_fragilis_232_101_SEED_model (sandialabs/RetSynth): Histidine metabolism
Organism: Youngiibacter fragilis
14 reactions and 15 genes.
The model file names no subsystems; reactions are grouped by the subsystem or pathway that their identifiers have in BiGG, VMH, KEGG or MetaCyc, so a group may be only a fragment of its pathway.

1. L-Histidinol-phosphate phosphohydrolase, EC 3.1.3.15
   H2O + L-histidinol-phosphate → L-Histidinol + H+ + Phosphate  (cytosol_0)
   Genes: kb|g.216537.CDS.3669 or kb|g.216537.CDS.726

2. L-Histidinol:NAD+ oxidoreductase, EC 1.1.1.23
   L-Histidinol + NAD ⇌ L-Histidinal + H+ + NADH  (cytosol_0)
   Genes: kb|g.216537.CDS.3508

3. L-Histidinal:NAD+ oxidoreductase, EC 1.1.1.23
   L-Histidinal + H2O + NAD → 2 H+ + L-Histidine + NADH  (cytosol_0)
   Genes: kb|g.216537.CDS.3508

4. L-Histidine ammonia-lyase, EC 4.3.1.3
   L-Histidine → NH3 + Urocanate  (cytosol_0)
   Genes: kb|g.216537.CDS.2382

5. 4,5-Dihydro-4-oxo-5-imidazolepropanoate hydro-lyase, EC 4.2.1.49
   4-Imidazolone-5-propanoate ⇌ H2O + Urocanate  (cytosol_0)
   Genes: kb|g.216537.CDS.2082

6. 4-imidazolone-5-propanoate amidohydrolase, EC 3.5.2.7
   H2O + 4-Imidazolone-5-propanoate → N-Formimino-L-glutamate  (cytosol_0)
   Genes: kb|g.216537.CDS.2026

7. 5-Formiminotetrahydrofolate:L-glutamate N-formiminotransferase, EC 2.1.2.5
   5-Formiminotetrahydrofolate + L-Glutamate ⇌ N-Formimino-L-glutamate + Tetrahydrofolate  (cytosol_0)
   Genes: kb|g.216537.CDS.2400

8. 5-Amino-2-oxopentanoate:2-oxoglutarate aminotransferase, EC 2.6.1.9
   L-histidinol-phosphate + 2-Oxoglutarate ⇌ imidazole acetol-phosphate + L-Glutamate  (cytosol_0)
   Genes: kb|g.216537.CDS.3259 and unknown gene

9. 1-(5-Phospho-D-ribosyl)-ATP:pyrophosphate phosphoribosyl-transferase, EC 2.4.2.17
   ATP + PRPP → PPi + Phosphoribosyl-ATP  (cytosol_0)
   Genes: kb|g.216537.CDS.3420 or (unknown gene and kb|g.216537.CDS.3723)

10. Phosphoribosyl-ATP pyrophosphohydrolase, EC 3.6.1.31
   H2O + Phosphoribosyl-ATP → Phosphoribosyl-AMP + PPi  (cytosol_0)
   Genes: kb|g.216537.CDS.3142 and kb|g.216537.CDS.3142

11. 1-(5-phospho-D-ribosyl)-AMP 1,6-hydrolase, EC 3.5.4.19
   H2O + Phosphoribosyl-AMP ⇌ phosphoribosylformiminoaicar-phosphate  (cytosol_0)
   Genes: kb|g.216537.CDS.3142 and kb|g.216537.CDS.3142

12. N-(5'-Phospho-D-ribosylformimino)-5-amino-1-, EC 5.3.1.16
   phosphoribosylformiminoaicar-phosphate ⇌ phosphoribulosylformimino-AICAR-phosphate  (cytosol_0)
   Genes: kb|g.216537.CDS.3094

13. Imidazole-glycerol-3-phosphate synthase, EC 2.4.2.-, 4.1.3.-, 4.3.2.10
   phosphoribulosylformimino-AICAR-phosphate + L-Glutamine → H+ + AICAR + L-Glutamate + D-erythro-imidazol-glycerol-phosphate  (cytosol_0)
   Genes: kb|g.216537.CDS.3306 and kb|g.216537.CDS.3561

14. D-erythro-1-(Imidazol-4-yl)glycerol 3-phosphate hydro-lyase, EC 4.2.1.19
   D-erythro-imidazol-glycerol-phosphate → imidazole acetol-phosphate + H2O  (cytosol_0)
   Genes: kb|g.216537.CDS.3539